Butanoate metabolism in Staphylococcus aureus subsp aureus 55 2053
Subsystem of AGORA2 Staphylococcus aureus subsp aureus 55 2053, a genome-scale metabolic model of Staphylococcus aureus subsp aureus 55 2053, version 2.01. It holds 4 reactions and 5 genes.

1. acetolactate decarboxylase, EC 4.1.1.5
   (S)-2-Acetolactate + H+ → (R)-Acetoin + CO2  (cytosol)
   Genes: SAAG_RS13275 or SAAG_RS11220

2. acetoin dehydrogenase complex, EC 2.3.1.190
   (R)-Acetoin + CoA + NAD+ ⇌ Acetaldehyde + Acetyl-CoA + H+ + NADH  (cytosol)

3. R R butanediol dehydrogenase, EC 1.1.1.4
   R R 2 3 Butanediol + NAD+ ⇌ (R)-Acetoin + H+ + NADH  (cytosol)
   Genes: SAAG_RS00370

4. acyl-CoA dehydrogenase (butanoyl-CoA), EC 1.3.8.1
   crotonoyl-CoA(4-) + H+ + NADH ⇌ Butanoyl-CoA + NAD+  (cytosol)
   Genes: SAAG_RS00615 or SAAG_RS11595